Pathway: Selenocompound metabolism - Corynebacterium sp. Z-1
KEGG pathway core00450
Organism: Corynebacterium sp. Z-1 (Prokaryotes > Bacteria > Actinomycetota > Corynebacterium)
Derived from the reference map by orthology, which does not show that the pathway is active here.
Only part of this genome's gene assignments is listed here.
Class: Metabolism > Metabolism of other amino acids

Reactions:
  L-Selenocysteine => L-Alanine + Hydrogen selenide. L-Selenocysteine + Reduced acceptor <=> Hydrogen selenide + L-Alanine + Acceptor (R03599, EC 4.4.1.16). Catalysed by cysteine desulfurase / selenocysteine lyase: RIU96_08540.
  Selenate => Adenylyl selenate. ATP + Selenate <=> Diphosphate + Adenylyl selenate (R04929, EC 2.7.7.4). Catalysed by sulfate adenylyltransferase subunit 2: cysD (RIU96_01010).
  L-Selenocysteine => L-Selenocystathionine. O-Phosphorylhomoserine + L-Selenocysteine <=> L-Selenocystathionine + Orthophosphate (R04944, EC 2.5.1.48). Catalysed by cystathionine gamma-synthase: RIU96_11275.
  Selenohomocysteine => L-Selenomethionine. Selenohomocysteine + 5-Methyltetrahydropteroyltri-L-glutamate <=> L-Selenomethionine + Tetrahydropteroyltri-L-glutamate (R09365, EC 2.1.1.14). Catalysed by 5-methyltetrahydropteroyltriglutamate--homocysteine methyltransferase: metE (RIU96_02330).
  L-Selenomethionine => Selenomethionyl-tRNA(Met). ATP + L-Selenomethionine + tRNA(Met) <=> AMP + Diphosphate + Selenomethionyl-tRNA(Met) (R04773, EC 6.1.1.10). Catalysed by methionyl-tRNA synthetase: metG (RIU96_06005).
  L-Selenocysteine => L-Selenocystathionine. O-Succinyl-L-homoserine + L-Selenocysteine <=> L-Selenocystathionine + Succinate (R04946, EC 2.5.1.48). Catalysed by cystathionine gamma-synthase: RIU96_11275.
  Selenite => Hydrogen selenide. Hydrogen selenide + 3 NADP+ + 3 H2O <=> Selenite + 3 NADPH + 5 H+ (R03596, EC 1.8.1.9). Catalysed by thioredoxin reductase (NADPH): trxB (RIU96_02075).
  Methylselenic acid => Methaneselenol. 2 NADPH + 2 H+ + Methylselenic acid <=> 2 NADP+ + 2 H2O + Methaneselenol (R09372, EC 1.8.1.9). Catalysed by thioredoxin reductase (NADPH): trxB.
